Phenylalanine, tyrosine and tryptophan biosynthesis in Lacticaseibacillus paracasei subsp. paracasei Lpp223
Subsystem of Lactobacillus paracasei subsp. paracasei Lpp223 (Tjmoutinho/Lactobacillus), a genome-scale metabolic model of Lacticaseibacillus paracasei subsp. paracasei Lpp223. It holds 7 reactions and 9 genes.
The model file names no subsystems; reactions are grouped by the subsystem or pathway that their identifiers have in BiGG, VMH, KEGG or MetaCyc, so a group may be only a fragment of its pathway.

reaction | equation | compartment | EC | gene rule | PMID
Shikimate:NADP+ 3-oxidoreductase | NADP + Shikimate <=> NADPH + H+ + 3-Dehydroshikimate | cytosol | 1.1.1.25, 1.1.1.282 | 1256224_._3_._peg_._821 or 1256224_._3_._peg_._823 | -
L-arogenate:2-oxoglutarate aminotransferase | Oxaloacetate + Pretyrosine <=> L-Aspartate + Prephenate | cytosol | 2.6.1.57, 2.6.1.78 | 1256224_._3_._peg_._1327 or 1256224_._3_._peg_._2757 | -
N-(5-Phospho-D-ribosyl)anthranilate:pyrophosphate phosphoribosyl-transferase | Anthranilate + PRPP => PPi + H+ + N-5-phosphoribosyl-anthranilate | cytosol | 2.4.2.18 | 1256224_._3_._peg_._470 | -
N-(5-Phospho-beta-D-ribosyl)anthranilate ketol-isomerase | N-5-phosphoribosyl-anthranilate <=> 1-(2-carboxyphenylamino)-1-deoxyribulose 5-phosphate | cytosol | 5.3.1.24 | 1256224_._3_._peg_._472 | -
1-(2-Carboxyphenylamino)-1-deoxy-D-ribulose-5-phosphate carboxy-lyase(cyclizing) | H+ + 1-(2-carboxyphenylamino)-1-deoxyribulose 5-phosphate => H2O + CO2 + Indoleglycerol phosphate | cytosol | 4.1.1.48 | 1256224_._3_._peg_._471 | -
(1S,2R)-1-C-(indol-3-yl)glycerol 3-phosphate D-glyceraldehyde-3-phosphate-lyase | Indoleglycerol phosphate <=> Glyceraldehyde3-phosphate + indol | cytosol | 4.1.2.8, 4.2.1.20 | 1256224_._3_._peg_._473 and 1256224_._3_._peg_._474 | -
L-serine hydro-lyase (adding indole; L-tryptophan-forming) | L-Serine + indol => H2O + L-Tryptophan | cytosol | 4.2.1.122, 4.2.1.20 | 1256224_._3_._peg_._473 and 1256224_._3_._peg_._474 | -